Lipopolysaccharide biosynthesis in Chlamydia psittaci
Subsystem of 83554.74 (emmamglass/Bacterial_Pathogens_GENRE_Database), a genome-scale metabolic model of Chlamydia psittaci. It holds 11 reactions and 10 genes.
The model file names no subsystems; reactions are grouped by the subsystem or pathway that their identifiers have in BiGG, VMH, KEGG or MetaCyc, so a group may be only a fragment of its pathway.
The model names genes by KEGG entries, such as chp:CPSIT_0024. These are probably homologs, not this organism's own genes.

- D-Arabinose5-phosphate + H2O + Phosphoenolpyruvate -> 3-Deoxy-D-manno-octulosonate8-phosphate + Phosphate in the cytosol. 2-Dehydro-3-deoxy-D-octonate-8-phosphate (EC 2.5.1.55, 4.1.2.16), encoded by chp:CPSIT_0024.
- KDO + CTP -> CMP-KDO + PPi + H+ in the cytosol. CTP:3-deoxy-D-manno-octulosonate cytidylyltransferase (EC 2.7.7.38), encoded by chp:CPSIT_0634.
- CMP-KDO + KDO-lipid IV(A) <-> kdo2-lipid iva + CMP + H+ in the cytosol. Cmp-3-Deoxy-D-Manno-Oct-2-Ulosonate:(Kdo)-Lipid Iva 3-Deoxy-D-Manno-Oct-2-Ulosonate Transferase (EC 2.4.99.13), encoded by chp:CPSIT_0652.
- kdo2-lipid iva + Dodecanoyl-ACP <-> Lauroyl-KDO2-lipid IV(A) + ACP in the cytosol. LAUROYLACYLTRAN-RXN (EC 2.3.1.-, 2.3.1.241), encoded by chb:G5O_0709.
- kdo2-lipid a + ACP <-> Lauroyl-KDO2-lipid IV(A) + Myristoyl-ACP in the cytosol. Endotoxin Synthesis (myristoyl transferase) (EC 2.3.1.-), encoded by btrh:F543_17070.
- UDP-N-acetylglucosamine + HMA + H+ <-> UDP-3-O-(beta-hydroxymyristoyl)-N-acetylglucosamine + ACP in the cytosol. (R)-3-Hydroxytetradecanoly-[Acyl-Carrier-Protein]:Udp-N-Acetyl-Glucosamine 3-O-(3-Hydroxytetradecanoyl)Transferase (EC 2.3.1.129), encoded by chp:CPSIT_0102.
- H2O + UDP-3-O-(beta-hydroxymyristoyl)-N-acetylglucosamine <-> Acetate + UDP-3-O-(beta-hydroxymyristoyl)-D-glucosamine in the cytosol. LpxC deacetylase (EC 3.5.1.108), encoded by chp:CPSIT_0100.
- UDP-2,3-bis(3-hydroxytetradecanoyl)glucosamine + ACP <-> UDP-3-O-(beta-hydroxymyristoyl)-D-glucosamine + HMA in the cytosol. (3R)-3-Hydroxymyristoyl-[Acyl-Carrier Protein]:Udp-3-O-[(3R)-3-Hydroxymyristoyl]-Alpha-D-Glucosamine N-Acetyltransferase (EC 2.3.1.191), encoded by chp:CPSIT_0521.
- Lipid IV(A) + CMP-KDO <-> KDO-lipid IV(A) + CMP + H+ in the cytosol. Cmp-3-Deoxy-D-Manno-Oct-2-Ulosonate:Lipid Iva 3-Deoxy-D-Manno-Oct-2-Ulosonate Transferase (EC 2.4.99.12), encoded by chp:CPSIT_0652.
- Lipid X + UDP-2,3-bis(3-hydroxytetradecanoyl)glucosamine <-> Lipid A disaccharide + UDP in the cytosol. Udp-2,3-Bis(3-Hydroxytetradecanoyl)Glucosamine:2,3-Bis-(3-Hydroxytetradecanoyl)-Alpha-D-Glucosaminyl-1-Phosphate 2,3-Bis(3-Hydroxytetradecanoyl)-Glucosaminyltransferase (EC 2.4.1.182), encoded by chp:CPSIT_0840.
- Lipid A disaccharide + ATP <-> ADP + H+ + Lipid IV(A) in the cytosol. Lipid-A 4'-Kinase (EC 2.7.1.130), encoded by chp:CPSIT_0242.